# Galactose metabolism - Sulfitobacter sp. DSM 110093
KEGG pathway sulm00052
Organism: Sulfitobacter sp. DSM 110093 (Prokaryotes > Bacteria > Alphaproteobacteria > Rhodobacterales)
Derived from the reference map by orthology, which does not show that the pathway is active here.
Only part of this genome's gene assignments is listed here.
Class: Metabolism > Carbohydrate metabolism

## Reactions
- UDP-alpha-D-galactose <=> UDP-glucose. UDP-glucose <=> UDP-alpha-D-galactose (R00291, EC 5.1.3.2). Catalysed by UDP-glucose 4-epimerase: galE_1 (DSM110093_03580), galE_2 (DSM110093_03841).
- D-Glucose 1-phosphate <=> alpha-D-Glucose 6-phosphate (R00959, EC 5.4.2.2). Catalysed by phosphomannomutase / phosphoglucomutase: algC (DSM110093_02255).
